One subsystem of KBase model GCF_000204645.1, a genome-scale metabolic model of Alicycliphilus denitrificans K601: 9 reactions and 5 genes.
The model file names no subsystems; reactions are grouped by the subsystem or pathway that their identifiers have in BiGG, VMH, KEGG or MetaCyc, so a group may be only a fragment of its pathway.

reaction | equation | compartment | EC | gene rule | PMID
D-ribulose 5-phosphate formate-lyase (L-3,4-dihydroxybutan-2-one 4-phosphate-forming) | D-Ribulose5-phosphate -> Formate + H+ + 3-4-dihydroxy-2-butanone4-phosphate | cytosol | 4.1.99.12 | ALIDE2_RS11245 | -
5-amino-6-(D-ribitylamino)uracil butanedionetransferase | 4--1-D-Ribitylamino-5-aminouracil + 3-4-dihydroxy-2-butanone4-phosphate <-> 2 H2O + Phosphate + H+ + 6-7-Dimethyl-8--1-D-ribityllumazine | cytosol | 2.5.1.78 | ALIDE2_RS11240 | -
6,7-Dimethyl-8-(1-D-ribityl)lumazine:6,7-dimethyl-8-(1-D-ribityl)lumazine 2,3-butanediyltransferase | H+ + 2 6-7-Dimethyl-8--1-D-ribityllumazine -> Riboflavin + 4--1-D-Ribitylamino-5-aminouracil | cytosol | 2.5.1.9 | ALIDE2_RS23075 | -
ATP:riboflavin 5'-phosphotransferase | ATP + Riboflavin <-> ADP + FMN + H+ | cytosol | 2.7.1.26 | ALIDE2_RS18430 | -
ATP:FMN adenylyltransferase | ATP + FMN -> PPi + FAD | cytosol | 2.7.7.2 | ALIDE2_RS18430 | -
GTP 7,8-8,9-dihydrolase (diphosphate-forming) | 3 H2O + GTP -> PPi + Formate + 3 H+ + 2,5-Diamino-6-(5'-phosphoribosylamino)-4-pyrimidineone | cytosol | 3.5.4.25 | ALIDE2_RS11245 | -
2,5-Diamino-6-hydroxy-4-(5-phosphoribosylamino)-pyrimidine 2-aminohydrolase | H2O + H+ + 2,5-Diamino-6-(5'-phosphoribosylamino)-4-pyrimidineone -> NH3 + 5-Amino-6--5-phosphoribosylaminouracil | cytosol | 3.5.4.26 | ALIDE2_RS05955 | -
5-amino-6-(5-phosphoribitylamino)uracil:NADP+ 1'-oxidoreductase | NADP + 5-Amino-6--5-phosphoribitylaminouracil <-> NADPH + H+ + 5-Amino-6--5-phosphoribosylaminouracil | cytosol | 1.1.1.193 | ALIDE2_RS05955 | -
pyrimidine phosphatase | H2O + 5-Amino-6--5-phosphoribitylaminouracil -> Phosphate + 4--1-D-Ribitylamino-5-aminouracil | cytosol | 3.1.3.-, 3.1.3.104 | - | -

Subsystem: Riboflavin metabolism